Starch and sucrose metabolism in Acinetobacter baumannii ABNIH4
Subsystem of AGORA2 Acinetobacter baumannii ABNIH4, a genome-scale metabolic model of Acinetobacter baumannii ABNIH4, version 2.01. It holds 3 reactions and 3 genes.

1. maltose O-acetyltransferase (MALTATr), EC 2.3.1.79
   Acetyl-CoA + Maltose ⇌ Acetyl-maltose + Coenzyme A  (cytosol)
   Genes: ABNIH4_RS29165

2. alpha,alpha-trehalose-phosphate synthase (UDP-forming) (TRE6PS), EC 2.4.1.15
   D-Glucose 6-phosphate + UDPglucose → proton + alpha,alpha-Trehalose 6-phosphate + UDP  (cytosol)
   Genes: ABNIH4_RS25590

3. trehalose-phosphatase (TRE6PP), EC 3.1.3.12
   Water + alpha,alpha-Trehalose 6-phosphate → hydrogenphosphate + Trehalose  (cytosol)
   Genes: ABNIH4_RS25595